Retinol metabolism in Lactobacillus equicursoris DSM 19284 = JCM 14600 = CIP 110162
Subsystem of Lactobacillus equicursoris DSM 19284 = JCM 14600 = CIP 110162 (Tjmoutinho/Lactobacillus), a genome-scale metabolic model of Lactobacillus equicursoris DSM 19284 = JCM 14600 = CIP 110162. It holds 4 reactions and 7 genes.
The model file names no subsystems; reactions are grouped by the subsystem or pathway that their identifiers have in BiGG, VMH, KEGG or MetaCyc, so a group may be only a fragment of its pathway.

1. Palmitoyl-CoA:retinol O-acyltransferase, EC 2.3.1.76
   Palmitoyl-CoA + Retinol <-> CoA + Retinol palmitate  (cytosol)
   Genes: 1293597_._3_._peg_._112

2. Acyl-CoA:retinol O-acyltransferase, EC 2.3.1.76
   Retinol + Acyl-CoA <-> CoA + H+ + Retinyl ester  (cytosol)
   Genes: 1293597_._3_._peg_._112

3. Retinol:NAD+ oxidoreductase, EC 1.1.1.1, 1.1.1.105
   NAD + Retinol <-> NADH + H+ + Retinal  (cytosol)
   Genes: 1293597_._3_._peg_._2752 or 1293597_._3_._peg_._2753 or 1293597_._3_._peg_._563 or 1293597_._3_._peg_._564 or 1293597_._3_._peg_._767 or 1293597_._3_._peg_._768

4. Palmitoyl-CoA:retinol O-acyltransferase, EC 2.3.1.76
   Palmitoyl-CoA + 11-cis-Retinol <-> CoA + 11-cis-Retinyl palmitate  (cytosol)
   Genes: 1293597_._3_._peg_._112

Genes: 1293597_._3_._peg_._112, 1293597_._3_._peg_._2752, 1293597_._3_._peg_._2753, 1293597_._3_._peg_._563, 1293597_._3_._peg_._564, 1293597_._3_._peg_._767, 1293597_._3_._peg_._768